L-arginine degradation X (arginine monooxygenase pathway) in an organism or community that the file does not name
Subsystem of filtered-Reactions.tbl (DriesClose/Validation-PaRMMoSaHN), a genome-scale metabolic model of an organism or community that the file does not name. It holds 7 reactions and 1 gene.

1. Acetamide amidohydrolase (rxn00231_c0), EC 3.5.1.4
   H2O + Acetamide => NH3 + Acetate  (cytosol)
   Genes: KDHFCO_00935

2. 2-phenylacetamide amidohydrolase (rxn01843_c0), EC 3.5.1.4
   H2O + H+ + 2-Phenylacetamide => NH3 + PACT  (cytosol)
   Genes: KDHFCO_00935

3. Indole-3-acetamide amidohydrolase (rxn02222_c0), EC 3.5.1.4
   H2O + Indole-3-acetamide => NH3 + Indoleacetate  (cytosol)
   Genes: KDHFCO_00935

4. 4-Guanidinobutanamide amidohydrolase (rxn02275_c0), EC 3.5.1.4
   H2O + 4-Guanidinobutanamide => NH3 + 4-Guanidinobutanoate  (cytosol)
   Genes: KDHFCO_00935

5. AMID5 (rxn03839_c0), EC 3.5.1.4
   H2O + Acrylamide => NH3 + Acrylate  (cytosol)
   Genes: KDHFCO_00935

6. Acylamide aminohydrolase (rxn03869_c0), EC 3.5.1.4
   H2O + Benzamide => NH3 + Benzoate  (cytosol)
   Genes: KDHFCO_00935

7. Monocarboxylic acid amide amidohydrolase (rxn06522_c0), EC 3.5.1.4
   H2O + Monocarboxylic acid amide => NH3 + Carboxylic acid  (cytosol)
   Genes: KDHFCO_00935